1120926.3 (emmamglass/ProbioticsAndWomensHealth): Monoterpenoid biosynthesis
Organism: Acinetobacter gerneri DSM 14967 = CIP 107464 = MTCC 9824
4 reactions and 1 gene.
The model file names no subsystems; reactions are grouped by the subsystem or pathway that their identifiers have in BiGG, VMH, KEGG or MetaCyc, so a group may be only a fragment of its pathway.

- NADPH + O2 + H+ + Limonene -> (-)-trans-Carveol + H2O + NADP in the cytosol. (-)-Limonene,NADPH:oxygen oxidoreductase (6-hydroxylating) (EC 1.14.13.48), encoded by ag:AAC25032.
- NADP + (-)-trans-Carveol <-> Carvol + NADPH + H+ in the cytosol. Carveol Dehydrogenase (EC 1.1.1.243), encoded by ag:AAC25032.
- NADPH + O2 + H+ + Limonene -> Perillyl alcohol + H2O + NADP in the cytosol. (-)-Limonene,NADPH:oxygen oxidoreductase (7-hydroxylating) (EC 1.14.13.49), encoded by ag:AAC25032.
- H2O + Geranyldiphosphate <-> Fenchyl alcohol + PPi + H+ in the cytosol. Geranyl-Diphosphate Diphosphate-Lyase [Cyclizing, (-)-Endo-Fenchol-Forming] (EC 4.2.3.10), no gene assigned.